Pathway: Toluene degradation - Burkholderia mallei BMQ
KEGG pathway bmaq00623
Organism: Burkholderia mallei BMQ (Prokaryotes > Bacteria > Betaproteobacteria > Burkholderia)
Genes are placed on KEGG's reference pathway by orthology. The organism may not use every step.
Class: Metabolism > Xenobiotics biodegradation and metabolism

Reactions:
  Benzaldehyde => Benzoate. Benzaldehyde + NAD+ + H2O <=> Benzoate + NADH + H+ (R01419, EC 1.2.1.28). Catalysed by benzaldehyde dehydrogenase (NAD): DM76_1718.
  3-Hydroxybenzaldehyde => 3-Hydroxybenzoate. 3-Hydroxybenzaldehyde + NAD+ + H2O <=> 3-Hydroxybenzoate + NADH + H+ (R07667, EC 1.2.1.28). Catalysed by benzaldehyde dehydrogenase (NAD): DM76_1718.
  4-Hydroxybenzaldehyde => 4-Hydroxybenzoate. 4-Hydroxybenzaldehyde + NAD+ + H2O <=> 4-Hydroxybenzoate + NADH + H+ (R01293, EC 1.2.1.28). Catalysed by benzaldehyde dehydrogenase (NAD): DM76_1718.
  4-Methylcatechol => 3-Methyl-cis,cis-hexadienedioate. 4-Methylcatechol + Oxygen <=> 3-Methyl-cis,cis-hexadienedioate (R05299, EC 1.13.11.1). Catalysed by catechol 1,2-dioxygenase: catA (DM76_4215).
  3-Methyl-cis,cis-hexadienedioate => 4-Methylmuconolactone. 4-Methylmuconolactone <=> 3-Methyl-cis,cis-hexadienedioate (R05300, EC 5.5.1.1). Catalysed by muconate cycloisomerase: DM76_4214.
  3-Methyl-cis,cis-hexadienedioate <=> 3-Methylmuconolactone (R09229, EC 5.5.1.1). Catalysed by muconate cycloisomerase: DM76_4214.
  3-Chloro-2-methyldienelactone => 3-Chloro-2-methylmaleylacetate. 3-Chloro-2-methyldienelactone + H2O <=> 3-Chloro-2-methylmaleylacetate (R09220, EC 3.1.1.45). Catalysed by carboxymethylenebutenolidase: DM76_855, DM76_4111.
  2-Chloro-5-methyl-cis-dienelactone => 2-Chloro-5-methylmaleylacetate. 2-Chloro-5-methyl-cis-dienelactone + H2O <=> 2-Chloro-5-methylmaleylacetate (R09222, EC 3.1.1.45). Catalysed by carboxymethylenebutenolidase: DM76_855, DM76_4111.
